Cardiolipin Biosynthesis CL(18:0/22:6(4Z,7Z,10Z,13Z,16Z,19Z)/16:0/18:2(9Z,12Z)) (SMP0651523)

Organism: Rattus norvegicus
Category: Metabolite Pathway / Metabolic
Propagated by homology from SMP0213643

Description:
Cardiolipin (CL) is an important component of the inner mitochondrial membrane where it constitutes about 20% of the total lipid composition. It is essential for the optimal function of numerous enzymes that are involved in mitochondrial energy metabolism (Wikipedia). Cardiolipin biosynthesis occurs mainly in the mitochondria, but there also exists an alternative synthesis route for CDP-diacylglycerol that takes place in the endoplasmic reticulum. This second route may supplement this pathway. All membrane-localized enzymes are coloured dark green in the image. First, dihydroxyacetone phosphate (or glycerone phosphate) from glycolysis is used by the cytosolic enzyme glycerol-3-phosphate dehydrogenase [NAD(+)] to synthesize sn-glycerol 3-phosphate. Second, the mitochondrial outer membrane enzyme glycerol-3-phosphate acyltransferase esterifies an acyl-group to the sn-1 position of sn-glycerol 3-phosphate to form 1-acyl-sn-glycerol 3-phosphate (lysophosphatidic acid or LPA). Third, the enzyme 1-acyl-sn-glycerol-3-phosphate acyltransferase converts LPA into phosphatidic acid (PA or 1,2-diacyl-sn-glycerol 3-phosphate) by esterifying an acyl-group to the sn-2 position of the glycerol backbone. PA is then transferred to the inner mitochondrial membrane to continue cardiolipin synthesis. Fourth, magnesium-dependent phosphatidate cytidylyltransferase catalyzes the conversion of PA into CDP-diacylglycerol. Fifth, CDP-diacylglycerol--glycerol-3-phosphate 3-phosphatidyltransferase synthesizes phosphatidylglycerophosphate (PGP). Sixth, phosphatidylglycerophosphatase and protein-tyrosine phosphatase dephosphorylates PGP to form phosphatidylglycerol (PG). Last, cardiolipin synthase catalyzes the synthesis of cardiolipin by transferring a phosphatidyl group from a second CDP-diacylglycerol to PG. It requires a divalent metal cation cofactor.

References:
PMID 15057822, PMID 22673903, PMID 15489334, PMID 15632090